A KEGG organism pathway
Organism: Burkholderia mallei 2002734299 (Prokaryotes > Bacteria > Betaproteobacteria > Burkholderia)
Derived from the reference map by orthology, which does not show that the pathway is active here.

Reaction sequence 1
1) L-Glutamate => gamma-L-Glutamyl-L-cysteine. ATP + L-Glutamate + L-Cysteine <=> ADP + Orthophosphate + gamma-L-Glutamyl-L-cysteine (R00894, EC 6.3.2.2). Catalysed by glutamate---cysteine ligase: gshA (BM45_448), gshA (BM45_2781); glutamate---cysteine ligase / carboxylate-amine ligase: BM45_2986.
2) gamma-L-Glutamyl-L-cysteine => Glutathione. ATP + gamma-L-Glutamyl-L-cysteine + Glycine <=> ADP + Orthophosphate + Glutathione (R00497, EC 6.3.2.3). Catalysed by glutathione synthase: gshB (BM45_2782).

Further reactions
  5-Oxoproline => L-Glutamate. ATP + 5-Oxoproline + 2 H2O <=> ADP + Orthophosphate + L-Glutamate (R00251, EC 3.5.2.9). Catalysed by 5-oxoprolinase (ATP-hydrolysing) subunit A: BM45_321, BM45_4639; 5-oxoprolinase (ATP-hydrolysing) subunit B: BM45_319; 5-oxoprolinase (ATP-hydrolysing) subunit C: BM45_320.
  NADPH + Glutathione disulfide => NADP+ + Glutathione. 2 Glutathione + NADP+ <=> Glutathione disulfide + NADPH + H+ (R00115, EC 1.8.1.7). Catalysed by glutathione reductase (NADPH): gor (BM45_274).
  Glutathione => Glutathione disulfide. Hydrogen peroxide + 2 Glutathione <=> Glutathione disulfide + 2 H2O (R00274, EC 1.11.1.9). Catalysed by glutathione peroxidase: BM45_1345.
  Glutathione => Cys-Gly + L-Glutamate. Glutathione + H2O <=> Cys-Gly + L-Glutamate (R00494, EC 3.4.19.13). Catalysed by gamma-glutamyltranspeptidase / glutathione hydrolase: ggt (BM45_3545), ggt (BM45_2759), BM45_566.
  Cys-Gly => Glycine + L-Cysteine. Cys-Gly + H2O <=> L-Cysteine + Glycine (R00899, EC 3.4.11.1, 3.4.11.2). Catalysed by leucyl aminopeptidase: BM45_1086; aminopeptidase N: pepN (BM45_2389), BM45_3084.
  Glutathione + L-Amino acid => (5-L-Glutamyl)-L-amino acid + Cys-Gly. Glutathione + L-Amino acid <=> Cys-Gly + (5-L-Glutamyl)-L-amino acid (R01262, EC 2.3.2.2). Catalysed by gamma-glutamyltranspeptidase / glutathione hydrolase: ggt, BM45_566.
  RX + Glutathione => R-S-Glutathione. RX + Glutathione <=> Halide + R-S-Glutathione (R03522, EC 2.5.1.18). Catalysed by glutathione S-transferase: BM45_314, BM45_1023, BM45_4422, BM45_2137, BM45_3731, BM45_2529.
  R-S-Glutathione => R-S-Cysteinylglycine + L-Glutamate. R-S-Glutathione + H2O <=> R-S-Cysteinylglycine + L-Glutamate (R03916, EC 2.3.2.2). Catalysed by gamma-glutamyltranspeptidase / glutathione hydrolase: ggt, BM45_566.
  R-S-Cysteinylglycine => S-Substituted L-cysteine + Glycine. R-S-Cysteinylglycine + H2O <=> S-Substituted L-cysteine + Glycine (R04951, EC 3.4.11.1, 3.4.11.2). Catalysed by leucyl aminopeptidase: BM45_1086; aminopeptidase N: pepN, BM45_3084.
  Glutathione <=> Cys-Gly + 5-Oxoproline (R11861, EC 4.3.2.7). Catalysed by glutathione-specific gamma-glutamylcyclotransferase: BM45_545.
  Glutathione => Glutathione disulfide. 2 Glutathione + ROOH <=> Glutathione disulfide + H2O + ROH (R12578, EC 1.11.1.27). Catalysed by glutaredoxin/glutathione-dependent peroxiredoxin: BM45_2707.
  NADP+ => NADPH. Isocitrate + NADP+ <=> 2-Oxoglutarate + CO2 + NADPH + H+ (R00267, EC 1.1.1.42). Catalysed by isocitrate dehydrogenase: icd (BM45_2412).
  NADP+ => NADPH. 6-Phospho-D-gluconate + NADP+ <=> D-Ribulose 5-phosphate + CO2 + NADPH + H+ (R01528, EC 1.1.1.44). Catalysed by 6-phosphogluconate dehydrogenase: gnd (BM45_4127).
  NADP+ => NADPH. beta-D-Glucose 6-phosphate + NADP+ <=> D-Glucono-1,5-lactone 6-phosphate + NADPH + H+ (R02736, EC 1.1.1.363, 1.1.1.49). Catalysed by glucose-6-phosphate 1-dehydrogenase: zwf (BM45_785).
  Putrescine => Spermidine. S-Adenosylmethioninamine + Putrescine <=> 5'-Methylthioadenosine + Spermidine (R01920, EC 2.5.1.16). Catalysed by spermidine synthase: BM45_2633.
  Cadaverine => Aminopropylcadaverine. S-Adenosylmethioninamine + Cadaverine <=> 5'-Methylthioadenosine + Aminopropylcadaverine (R08359, EC 2.5.1.16). Catalysed by spermidine synthase: BM45_2633.

This pathway is Glutathione metabolism - Burkholderia mallei 2002734299.
KEGG pathway bmab00480
Class: Metabolism > Metabolism of other amino acids

Modules complete in this genome
  Glutathione biosynthesis, glutamate => glutathione (M00118)
